Organism: Saccharomyces cerevisiae S288C
Source: YMDB

## Proteins
Probable 1-acyl-sn-glycerol-3-phosphate acyltransferase (SLC1, YDL052C, P33333); Glycerol-3-phosphate O-acyltransferase 1 (GPT1, YBL011W, P32784); Glycerol-3-phosphate O-acyltransferase 2 (GPT2, YKR067W, P36148); Lysophospholipid acyltransferase (ALE1, YOR175C, Q08548); CDP-diacylglycerol--glycerol-3-phosphate 3-phosphatidyltransferase (PGS1, YCL004W, P25578); Phosphatidate cytidylyltransferase (CDS1, YBR029C, P38221); Cardiolipin synthase (CRD1, YDL142C, Q07560); Lipase 5 (TGL5, YOR081C, Q12043); Lipase 4 (TGL4, YKR089C, P36165); Phosphatidylglycerophosphatase GEP4, mitochondrial (GEP4, YHR100C, P38812); Taz1p (N1NWI7); Cld1p (N1P9W4); Mitochondrial distribution and morphology protein 35 (MDM35, YKL053C-A, O60200); Mitochondrial distribution and morphology protein 10 (MDM10, YAL010C, P18409); Maintenance of mitochondrial morphology protein 1 (MMM1, YLL006W, P41800); Mitochondrial distribution and morphology protein 34 (MDM34, YGL219C, P53083); Phosphatidate cytidylyltransferase, mitochondrial (TAM41, YGR046W, P53230); Protein UPS1, mitochondrial (UPS1, YLR193C, Q05776); Lysophosphatidic acid:oleoyl-CoA acyltransferase 1 (LOA1, YPR139C, Q06508); Mitochondrial distribution and morphology protein 12 (MDM12, YOL009C, Q92328)

## Metabolites
Coenzyme A; Glycerol 3-phosphate; Pyrophosphate; LPA(16:0/0:0); Cytidine triphosphate; Palmityl-CoA; Dihydroxyacetone phosphate; Cytidine monophosphate; NADPH; NADP; hexadec-2-enoyl-CoA; palmitoyl-CoA; hydron; water; phosphate; PA(16:0/16:1(9Z)); CL(10:0/16:1(9Z)/18:1(9Z)/22:0); 1-MLCL(0:0/10:0/16:1(9Z)/18:1(9Z)); 2-MLCL(10:0/16:1(9Z)/18:1(9Z)/0:0); CDP-DG(10:0/16:1(9Z)); CDP-DG(18:1(9Z)/22:0); PA(10:0/16:1(9Z)); PGP(16:0/16:0); PG(16:0/16:0); Glycerone phosphate

## Reactions of these enzymes among the pathway's metabolites
1. PA(10:0/16:1(9Z)) + Hydrogen Ion + Cytidine triphosphate => Pyrophosphate + CDP-DG(10:0/16:1(9Z)); enzyme: Phosphatidate cytidylyltransferase (CDS1), Phosphatidate cytidylyltransferase, mitochondrial (TAM41)
2. CDP-DG(10:0/16:1(9Z)) + Glycerol 3-phosphate => PGP(16:0/16:0) + Hydrogen Ion + Cytidine monophosphate; enzyme: CDP-diacylglycerol--glycerol-3-phosphate 3-phosphatidyltransferase (PGS1)
3. PGP(16:0/16:0) + water => phosphate + PG(16:0/16:0); enzyme: Phosphatidylglycerophosphatase GEP4, mitochondrial (GEP4)
4. PG(16:0/16:0) + CDP-DG(18:1(9Z)/22:0) => Cytidine monophosphate + Hydrogen Ion + CL(10:0/16:1(9Z)/18:1(9Z)/22:0); enzyme: Cardiolipin synthase (CRD1)
5. CL(10:0/16:1(9Z)/18:1(9Z)/22:0) => 1-MLCL(0:0/10:0/16:1(9Z)/18:1(9Z)); enzyme: Cld1p (N1P9W4)
6. 2-MLCL(10:0/16:1(9Z)/18:1(9Z)/0:0) => CL(10:0/16:1(9Z)/18:1(9Z)/22:0); enzyme: Taz1p (N1NWI7)

Pathway: Cardiolipin Biosynthesis CL(10:0/16:1(9Z)/18:1(9Z)/22:0) (PW005549)